A KEGG organism pathway
Organism: Cutibacterium acnes TypeIA2 P.acn33 (Prokaryotes > Bacteria > Actinomycetota > Cutibacterium)
The steps and any description are KEGG's general ones. This genome's genes are matched to them by orthology.

## Genes
* rpsA (TIA2EST2_03855): 30S ribosomal protein S1 [K02945]
* TIA2EST2_07545: ribosomal protein S2 [K02967]
* rpsC (TIA2EST2_09035): 30S ribosomal protein S3 [K02982]
* rpsD (TIA2EST2_08905): 30S ribosomal protein S4 [K02986]
* rpsE (TIA2EST2_08980): 30S ribosomal protein S5 [K02988]
* rpsF (TIA2EST2_10845): 30S ribosomal protein S6 [K02990]
* TIA2EST2_09130: ribosomal protein S7 [K02992]
* rpsH (TIA2EST2_08995): 30S ribosomal protein S8 [K02994]
* rpsI (TIA2EST2_08770): 30S ribosomal protein S9 [K02996]
* rpsJ (TIA2EST2_09070): 30S ribosomal protein S10 [K02946]
* TIA2EST2_08910: 30S ribosomal protein S11 [K02948]
* rpsL (TIA2EST2_09135): 30S ribosomal protein S12 [K02950]
* rpsM (TIA2EST2_08915): 30S ribosomal protein S13 [K02952]
* rpsN (TIA2EST2_10480): 30S ribosomal protein S14 [K02954]
* TIA2EST2_09000: ribosomal protein S14p/S29e [K02954]
* TIA2EST2_07300: ribosomal protein S15 [K02956]
* TIA2EST2_07100: ribosomal protein S16 [K02959]
* TIA2EST2_09020: 30S ribosomal protein S17 [K02961]
* rpsR (TIA2EST2_10835): 30S ribosomal protein S18 [K02963]
* rpsS (TIA2EST2_09045): 30S ribosomal protein S19 [K02965]
* TIA2EST2_04390: ribosomal protein S20 [K02968]
* TIA2EST2_09175: ribosomal protein L1 [K02863]
* rplB (TIA2EST2_09050): 50S ribosomal protein L2 [K02886]
* TIA2EST2_09065: 50S ribosomal protein L3 [K02906]
* TIA2EST2_09060: ribosomal protein, L4/L1 family [K02926]
* rplE (TIA2EST2_09005): 50S ribosomal protein L5 [K02931]
* TIA2EST2_08990: ribosomal protein L6 [K02933]
* rplL (TIA2EST2_09165): 50S ribosomal protein L7/L12 [K02935]
* TIA2EST2_10830: ribosomal protein L9 [K02939]
* rplJ (TIA2EST2_09170): 50S ribosomal protein L10 [K02864]
* TIA2EST2_09180: ribosomal protein L11 [K02867]
* rplM (TIA2EST2_08775): 50S ribosomal protein L13 [K02871]
* TIA2EST2_09015: ribosomal protein L14 [K02874]
* TIA2EST2_08970: ribosomal protein L15 [K02876]
* TIA2EST2_09030: ribosomal protein L16 [K02878]
* TIA2EST2_08895: 50S ribosomal protein L17 [K02879]
* TIA2EST2_08985: ribosomal protein L18 [K02881]
* TIA2EST2_07060: ribosomal protein L19 [K02884]
* TIA2EST2_06945: ribosomal protein L20 [K02887]
* rplU (TIA2EST2_04080): 50S ribosomal protein L21 [K02888]
* rplV (TIA2EST2_09040): 50S ribosomal protein L22 [K02890]
* rplW (TIA2EST2_09055): 50S ribosomal protein L23 [K02892]
* rplX (TIA2EST2_09010): 50S ribosomal protein L24 [K02895]
* TIA2EST2_02595: ribosomal L25P family protein [K02897]
* rpmA (TIA2EST2_04085): 50S ribosomal protein L27 [K02899]
* TIA2EST2_10470: ribosomal protein L28 [K02902]
* TIA2EST2_07270: ribosomal protein L28 [K02902]
* TIA2EST2_09025: ribosomal protein L29 [K02904]
* rpmD (TIA2EST2_08975): 50S ribosomal protein L30 [K02907]
* rpmE2 (TIA2EST2_10465): 50S ribosomal protein L31 type B [K02909]
* TIA2EST2_06145: ribosomal protein L31 [K02909]
* rpmF (TIA2EST2_10485): 50S ribosomal protein L32 [K02911]
* rpmF (TIA2EST2_07160): 50S ribosomal protein L32 [K02911]
* rpmG (TIA2EST2_10475): 50S ribosomal protein L33 [K02913]
* TIA2EST2_09215: ribosomal protein L33 [K02913]
* TIA2EST2_11450: ribosomal protein L34 [K02914]
* rpmI (TIA2EST2_06950): 50S ribosomal protein L35 [K02916]
* rpmJ (TIA2EST2_10300): 50S ribosomal protein L36 [K02919]
* rpmJ (TIA2EST2_08920): 50S ribosomal protein L36 [K02919]
* TIA2EST2_r11553: 16S ribosomal RNA [K01977]
* TIA2EST2_r11557: 16S ribosomal RNA [K01977]
* TIA2EST2_r11555: 16S ribosomal RNA [K01977]
* TIA2EST2_r11559: 23S ribosomal RNA [K01980]
* TIA2EST2_r11563: 23S ribosomal RNA [K01980]
* TIA2EST2_r11561: 23S ribosomal RNA [K01980]
* TIA2EST2_r11547: 5S ribosomal RNA [K01985]
* TIA2EST2_r11551: 5S ribosomal RNA [K01985]
* TIA2EST2_r11549: 5S ribosomal RNA [K01985]

Name of this pathway: Ribosome - Cutibacterium acnes TypeIA2 P.acn33
KEGG pathway paz03010
Class: Genetic Information Processing > Translation
